SRR9275512.asm1 (Gibbons-Lab/2021_microbiome_course_data): Arginine and proline metabolism
Organism: an organism or community that the file does not name
29 reactions and 19 genes.
The model file names no subsystems; reactions are grouped by the subsystem or pathway that their identifiers have in BiGG, VMH, KEGG or MetaCyc, so a group may be only a fragment of its pathway.

1. 4-aminobutyrate transaminase, EC 2.6.1.19
   4-Aminobutanoate + 2-Oxoglutarate => L-Glutamate + Succinic semialdehyde  (cytosol)
   Genes: k141_39_199
   Rhea 23352, 23353; KEGG R01648; MetaNetX MNXR95186

2. N-acetylglutamate synthase, EC 2.3.1.1
   Acetyl-CoA + L-Glutamate => N-Acetyl-L-glutamate + CoA + H+  (cytosol)
   Genes: k141_39_200 or k141_39_201
   Rhea 24292, 24293; KEGG R00259; MetaNetX MNXR95259

3. Acetylglutamate kinase, EC 2.7.2.8
   N-Acetyl-L-glutamate + ATP => N-Acetyl-L-glutamyl 5-phosphate + ADP  (cytosol)
   Genes: k141_39_200
   Rhea 14629, 14630; KEGG R02649; MetaNetX MNXR95256

4. N-acetyl-g-glutamyl-phosphate reductase, EC 1.2.1.38
   N-Acetyl-L-glutamate 5-semialdehyde + NADP+ + Phosphate <=> N-Acetyl-L-glutamyl 5-phosphate + H+ + NADPH  (cytosol)
   Genes: k141_39_202
   Rhea 21588, 21589; KEGG R03443; MetaNetX MNXR95530

5. Acetylornithine transaminase, EC 2.6.1.11
   N2-Acetyl-L-ornithine + 2-Oxoglutarate <=> N-Acetyl-L-glutamate 5-semialdehyde + L-Glutamate  (cytosol)
   Genes: k141_39_199
   Rhea 18049, 18050; KEGG R02283; MetaNetX MNXR95388

6. Glutamate 5-kinase, EC 2.7.2.11
   ATP + L-Glutamate => ADP + L-Glutamate 5-phosphate  (cytosol)
   Genes: k141_31_285 or k141_39_167
   Rhea 14877, 14878; KEGG R00239; MetaNetX MNXR100277

7. Glutamate-5-semialdehyde dehydrogenase, EC 1.2.1.41
   L-Glutamate 5-phosphate + H+ + NADPH => L-Glutamate 5-semialdehyde + NADP+ + Phosphate  (cytosol)
   Genes: k141_39_167
   Rhea 19541, 19542; KEGG R03313; MetaNetX MNXR99896

8. L-glutamate 5-semialdehyde dehydratase (spontaneous)
   L-Glutamate 5-semialdehyde => 1-Pyrroline-5-carboxylate + H2O + H+  (cytosol)
   Genes: none (spontaneous)
   Rhea 28234, 28235; KEGG R03314; MetaNetX MNXR99897

9. Pyrroline-5-carboxylate reductase, EC 1.5.1.2
   1-Pyrroline-5-carboxylate + 2 H+ + NADPH => NADP+ + L-Proline  (cytosol)
   Genes: k141_23_16
   Rhea 14109, 14110; KEGG R01251; MetaNetX MNXR102302

10. Pyrroline-5-carboxylate reductase(nadh), EC 1.5.1.2, 1.5.99.8
   1-Pyrroline-5-carboxylate + 2 H+ + NADH => NAD+ + L-Proline  (cytosol)
   Genes: k141_23_16
   Rhea 14105, 14106; KEGG R01248; MetaNetX MNXR102303

11. Ornithine transaminase, EC 2.6.1.13
   2-Oxoglutarate + Ornithine <=> L-Glutamate 5-semialdehyde + L-Glutamate  (cytosol)
   Genes: k141_39_199
   Rhea 25160, 25161; KEGG R00667; MetaNetX MNXR102220

12. Glutamate 5 semialdehyde dehydrogenase, EC 1.2.1.41
   L-Glutamate 5-phosphate + H+ + NADH => L-Glutamate 5-semialdehyde + NAD+ + Phosphate  (cytosol)
   Genes: k141_39_167
   MetaNetX MNXR99898

13. Succinate-semialdehyde dehydrogenase (NAD), EC 1.2.1.16, 1.2.1.24
   H2O + NAD+ + Succinic semialdehyde => 2 H+ + NADH + Succinate  (cytosol)
   Genes: k141_31_211
   Rhea 13217, 13218; KEGG R00713; MetaNetX MNXR104540

14. Succinate-semialdehyde dehydrogenase (NADP), EC 1.2.1.16, 1.2.1.79
   H2O + NADP+ + Succinic semialdehyde => 2 H+ + NADPH + Succinate  (cytosol)
   Genes: k141_31_211
   Rhea 13213, 13214; KEGG R00714; MetaNetX MNXR104541

15. Acetylornithine deacetylase, EC 3.5.1.14, 3.5.1.16
   N2-Acetyl-L-ornithine + H2O => Acetate + Ornithine  (cytosol)
   Genes: k141_26_222 or k141_39_201
   Rhea 15941, 15942; KEGG R00669; MetaNetX MNXR95377

16. Ornithine carbamoyltransferase, EC 2.1.3.3
   Carbamoyl phosphate + Ornithine <=> L-Citrulline + H+ + Phosphate  (cytosol)
   Genes: k141_39_198
   Rhea 19513, 19514; KEGG R01398; MetaNetX MNXR102137

17. Argininosuccinate synthase, EC 6.3.4.5
   L-Aspartate + ATP + L-Citrulline => AMP + N(omega)-(L-Arginino)succinate + H+ + Diphosphate  (cytosol)
   Genes: k141_39_195 or k141_39_196
   Rhea 10932, 10933; KEGG R01954; MetaNetX MNXR138060

18. Argininosuccinate lyase, EC 4.3.2.1
   N(omega)-(L-Arginino)succinate <=> L-Arginine + Fumarate  (cytosol)
   Genes: k141_23_69 or k141_39_195
   Rhea 24020, 24021; KEGG R01086; MetaNetX MNXR138059

19. L Arginine pyruvate transaminase, EC 2.6.1.84
   L-Arginine + Pyruvate <=> 2-Oxoarginine + L-Alanine  (cytosol)
   Genes: k141_31_284
   Rhea 13833, 13834; KEGG R08197; MetaNetX MNXR96038

20. Adenosylmethionine decarboxylase, EC 4.1.1.50
   S-Adenosyl-L-methionine + H+ => S-Adenosylmethioninamine + CO2  (cytosol)
   Rhea 15981, 15982; KEGG R00178; MetaNetX MNXR95455

21. Spermidine synthase, EC 2.5.1.16
   S-Adenosylmethioninamine + Putrescine => 5-Methylthioadenosine + H+ + Spermidine  (cytosol)
   Rhea 12721, 12722; KEGG R01920; MetaNetX MNXR95860

22. Methylthioadenosine nucleosidase, EC 3.2.2.16, 3.2.2.9
   5-Methylthioadenosine + H2O => 5-Methylthio-D-ribose + Adenine  (cytosol)
   Genes: k141_31_254
   Rhea 13617, 13618; KEGG R01401; MetaNetX MNXR101744

23. 5-methylthioribose kinase, EC 2.7.1.100
   5-Methylthio-D-ribose + ATP => 5-Methylthio-5-deoxy-D-ribose 1-phosphate + ADP + H+  (cytosol)
   Rhea 22312, 22313; KEGG R04143; MetaNetX MNXR101760

24. 5-methylthioribose-1-phosphate isomerase, EC 5.3.1.23
   5-Methylthio-5-deoxy-D-ribose 1-phosphate <=> 5-Methylthio-5-deoxy-D-ribulose 1-phosphate  (cytosol)
   Rhea 19989, 19990; KEGG R04420; MetaNetX MNXR101759

25. Carbamoyl-phosphate synthase (glutamine-hydrolysing), EC 6.3.5.5
   2 ATP + L-Glutamine + H2O + Bicarbonate => 2 ADP + Carbamoyl phosphate + L-Glutamate + 2 H+ + Phosphate  (cytosol)
   Genes: k141_23_88 or k141_23_89 or k141_43_149 or (k141_23_88 and k141_23_89) or (k141_23_88 and k141_31_316)
   Rhea 18633, 18634; KEGG R00575; MetaNetX MNXR96485

26. L erythro 4 Hydroxyglutamate2 oxoglutarate aminotransferase, EC 2.6.1.23
   2-Oxoglutarate + L erythro 4 Hydroxyglutamate => 4 Hydroxy 2 oxoglutarate + L-Glutamate  (cytosol)
   Genes: k141_31_284
   MetaNetX MNXR97908

27. L hydroxyproline reductase  NADP, EC 1.5.1.12, 1.5.1.2
   L 1 Pyrroline 3 hydroxy 5 carboxylate + 2 H+ + NADPH <=> Trans 4 Hydroxy L proline + NADP+  (cytosol)
   Genes: k141_23_16
   KEGG R03293; MetaNetX MNXR100699

28. Trans-4-Hydroxy-L-proline:NAD+ 5-oxidoreductase Arginine and proline metabolism EC:1.5.1.2, EC 1.5.1.12
   Trans 4 Hydroxy L proline + NAD+ <=> L 1 Pyrroline 3 hydroxy 5 carboxylate + 2 H+ + NADH  (cytosol)
   Genes: k141_23_16
   KEGG R03291; MetaNetX MNXR100698

29. L-1-pyrroline-3-hydroxy-5-carboxylate dehydrogenase, EC 1.2.1.88, 1.5.1.12
   L 1 Pyrroline 3 hydroxy 5 carboxylate + 2 H2O + NAD+ => L erythro 4 Hydroxyglutamate + H+ + NADH  (cytosol)
   Rhea 31155, 31156; KEGG R04444; MetaNetX MNXR102616

Genes: k141_39_199, k141_39_200, k141_39_201, k141_26_222, k141_39_202, k141_23_69, k141_39_195, k141_39_196, k141_31_284, k141_23_88, k141_23_89, k141_43_149, k141_31_316, k141_39_167, k141_31_285, k141_23_16, k141_31_254, k141_39_198, k141_31_211